EcuniculiGBM1 (maureencarey/paradigm): Transport, Inner Membrane
Organism: an organism or community that the file does not name
7 reactions and 1 gene.
The model file names no subsystems; reactions are grouped by the subsystem or pathway that their identifiers have in BiGG, VMH, KEGG or MetaCyc, so a group may be only a fragment of its pathway.

- ATP [cytosol] + H2O [cytosol] + Phosphatidylserine (ditetradecanoyl, n-C14:0) [cytosol] -> ADP [cytosol] + H+ [cytosol] + Phosphate [cytosol] + Phosphatidylserine (ditetradecanoyl, n-C14:0) [periplasm]. Phosphatidylserine transport via ABC system (n-C14:0, periplasm), encoded by ECU11_1200-t26_1-p1.
- ATP [cytosol] + H2O [cytosol] + Phosphatidylserine (dioctadecanoyl, n-C18:0) [cytosol] -> ADP [cytosol] + H+ [cytosol] + Phosphate [cytosol] + Phosphatidylserine (dioctadecanoyl, n-C18:0) [periplasm]. Phosphatidylserine transport via ABC system (n-C18:0, periplasm), encoded by ECU11_1200-t26_1-p1.
- ATP [cytosol] + H2O [cytosol] + Phosphatidylserine (ditetradec-7-enoyl, n-C14:1) [cytosol] -> ADP [cytosol] + H+ [cytosol] + Phosphate [cytosol] + Phosphatidylserine (ditetradec-7-enoyl, n-C14:1) [periplasm]. Phosphatidylserine transport via ABC system (n-C14:1, periplasm), encoded by ECU11_1200-t26_1-p1.
- ATP [cytosol] + H2O [cytosol] + Phosphatidylserine (dihexadec-9-enoyl, n-C16:1) [cytosol] -> ADP [cytosol] + H+ [cytosol] + Phosphate [cytosol] + Phosphatidylserine (dihexadec-9-enoyl, n-C16:1) [periplasm]. Phosphatidylserine transport via ABC system (n-C16:1, periplasm), encoded by ECU11_1200-t26_1-p1.
- ATP [cytosol] + H2O [cytosol] + Phosphatidylserine (didodecanoyl, n-C12:0) [cytosol] -> ADP [cytosol] + H+ [cytosol] + Phosphate [cytosol] + Phosphatidylserine (didodecanoyl, n-C12:0) [periplasm]. Phosphatidylserine transport via ABC system (n-C12:0, periplasm), encoded by ECU11_1200-t26_1-p1.
- ATP [cytosol] + H2O [cytosol] + Phosphatidylserine (dihexadecanoyl, n-C16:0) [cytosol] -> ADP [cytosol] + H+ [cytosol] + Phosphate [cytosol] + Phosphatidylserine (dihexadecanoyl, n-C16:0) [periplasm]. Phosphatidylserine transport via ABC system (n-C16:0, periplasm), encoded by ECU11_1200-t26_1-p1.
- ATP [cytosol] + H2O [cytosol] + Phosphatidylserine (dioctadec-11-enoyl, n-C18:1) [cytosol] -> ADP [cytosol] + H+ [cytosol] + Phosphate [cytosol] + Phosphatidylserine (dioctadec-11-enoyl, n-C18:1) [periplasm]. Phosphatidylserine transport via ABC system (n-C18:1, periplasm), encoded by ECU11_1200-t26_1-p1.